pyrimidine deoxyribonucleotides de novo biosynthesis II in an organism or community that the file does not name
Subsystem of output_orthofinder_from_HS (PaulineGHG/aucomana), a genome-scale metabolic model of an organism or community that the file does not name. It holds 7 reactions and 8 genes.

1. anaerobic ribonucleoside-triphosphate reductase
   formate + CTP + H+ => dCTP + CO2 + H2O  (cytosol)
   Genes: LF82_1513

2. deoxycytidine triphosphate deaminase
   H+ + dCTP + H2O => ammonium + dUTP  (cytosol)
   Genes: LF82_0443

3. dUTP diphosphatase
   dUTP + H2O => H+ + dUMP + diphosphate  (cytosol)
   Genes: LF82_0534

4. thymidylate synthase
   a 5,10-methylenetetrahydrofolate + dUMP => dTMP + a 7,8-dihydrofolate  (cytosol)
   Genes: LF82_2267

5. appr-1-p processing enzyme domain protein
   ATP + dTMP => ADP + dTDP  (cytosol)
   Genes: (LF82_2273) or (LF82_3536) or (LF82_0685)

6. nucleoside diphosphate kinase
   dTDP + ATP => dTTP + ADP  (cytosol)
   Genes: LF82_1474

7. anaerobic ribonucleoside-triphosphate reductase
   formate + UTP + H+ => dUTP + CO2 + H2O  (cytosol)
   Genes: LF82_1513

Genes: LF82_0443, LF82_1474, LF82_2273, LF82_3536, LF82_0685, LF82_0534, LF82_1513, LF82_2267